AraGEM2010_copy (LucianaMartins26/DielModels): Flavonoid biosynthesis
Organism: Arabidopsis thaliana
80 reactions and 16 genes.
The model file names no subsystems; reactions are grouped by the subsystem or pathway that their identifiers have in BiGG, VMH, KEGG or MetaCyc, so a group may be only a fragment of its pathway.

- 3 Malonyl-CoA + p-Coumaroyl-CoA → 3 CO2_c + 4 CoA_c + Isosalipurpol in the c_Day. chalcone and stilbene synthase family protein, encoded by LAP6 or TT4.
- 2-Oxoglutarate_c + Naringenin + Oxygen_c → CO2_c + Dihydrokaempferol + Succinate_c in the c_Day. naringenin 3-dioxygenase / flavanone 3-hydroxylase (F3H), encoded by F3H.
- Dihydrokaempferol + H+_c + NADPH → NADP+ + cis-3,4-Leucopelargonidin in the c_Day. dihydroflavonol 4-reductase (dihydrokaempferol 4-reductase) (DFR), encoded by DFR.
- 2-Oxoglutarate_c + Oxygen_c + cis-3,4-Leucopelargonidin → CO2_c + 2 H2O_c + Pelargonidin + Succinate_c in the c_Day. leucoanthocyanidin dioxygenase, putative / anthocyanidin synthase, putative, encoded by AT4G22870 or LDOX.
- 2 NADP+ + Pelargonidin → H+_c + 2 NADPH + (-)-Epiafzelechin in the c_Day. dihydroflavonol 4-reductase (dihydrokaempferol 4-reductase) family (BAN), encoded by BAN.
- H+_c + NADPH + Naringenin + Oxygen_c → Eriodictyol + H2O_c + NADP+ in the c_Day. cytochrome P450 75A5 / flavonoid 3'-monooxygenase / flavonoid 3'-hydroxylase (F3'H) (F3'5'H) (TT7), no gene assigned.
- 2-Oxoglutarate_c + Eriodictyol + Oxygen_c → CO2_c + Succinate_c + Taxifolin in the c_Day. naringenin 3-dioxygenase / flavanone 3-hydroxylase (F3H), encoded by F3H.
- 2-Oxoglutarate_c + Oxygen_c + Taxifolin → CO2_c + H2O_c + Quercetin + Succinate_c in the c_Day. flavonol synthase 1 (FLS1), encoded by FLS1 or FLS3.
- NADPH + Taxifolin → Leucocyanidin + NADP+ in the c_Day. dihydroflavonol 4-reductase (dihydrokaempferol 4-reductase) (DFR), encoded by DFR.
- 2-Oxoglutarate_c + Leucocyanidin + Oxygen_c → CO2_c + Cyanidin + 2 H2O_c + Succinate_c in the c_Day. leucoanthocyanidin dioxygenase, putative / anthocyanidin synthase, putative, encoded by AT4G22870 or LDOX.
- Cyanidin + 2 NADP+ → H+_c + 2 NADPH + (-)-Epicatechin in the c_Day. dihydroflavonol 4-reductase (dihydrokaempferol 4-reductase) family (BAN), encoded by BAN.
- Eriodictyol + H+_c + NADPH → NADP+ + cis-3,4-leucopelargonidin:NADP+ 4-oxidoreductase; Luteoforol in the c_Day. dihydroflavonol 4-reductase (dihydrokaempferol 4-reductase) (DFR), no gene assigned.
- Dihydromyricetin + H+_c + NADPH → Leucodelphinidin + NADP+ in the c_Day. dihydroflavonol 4-reductase (dihydrokaempferol 4-reductase) (DFR), encoded by DFR.
- 2-Oxoglutarate_c + Leucodelphinidin + Oxygen_c → CO2_c + Delphinidin + 2 H2O_c + Succinate_c in the c_Day. leucoanthocyanidin dioxygenase, putative / anthocyanidin synthase, putative, encoded by AT4G22870 or LDOX.
- Delphinidin + 2 NADP+ → H+_c + 2 NADPH + (-)-Epigallocatechin in the c_Day. dihydroflavonol 4-reductase (dihydrokaempferol 4-reductase) family (BAN), encoded by BAN.
- Apigenin + H+_c + NADPH + Oxygen_c → H2O_c + Luteolin + NADP+ in the c_Day. cytochrome P450 75A5 / flavonoid 3'-monooxygenase / flavonoid 3'-hydroxylase (F3'H) (F3'5'H) (TT7), encoded by TT7.
- H+_c + Kaempferol + NADPH + Oxygen_c → H2O_c + NADP+ + Quercetin in the c_Day. cytochrome P450 75A5 / flavonoid 3'-monooxygenase / flavonoid 3'-hydroxylase (F3'H) (F3'5'H) (TT7), encoded by TT7.
- H+_c + NADPH + Naringenin → Apiforol + NADP+ in the c_Day. dihydroflavonol 4-reductase (dihydrokaempferol 4-reductase) (DFR), no gene assigned.
- H+_c + Liquiritigenin + NADPH + Oxygen_c → Butin + H2O_c + NADP+ in the c_Day. TT7 (TRANSPARENT TESTA 7); flavonoid 3'-monooxygenase/ oxygen binding, encoded by TT7.
- 2-Oxoglutarate_c + Butin + Oxygen_c → CO2_c + Fustin + Succinate_c in the c_Day. F3H (TRANSPARENT TESTA 6); naringenin 3-dioxygenase, encoded by F3H.
- Fustin + H+_c + NADPH → Fisetinidol-4beta-ol + NADP+ in the c_Day. DFR (DIHYDROFLAVONOL 4-REDUCTASE); dihydrokaempferol 4-reductase, encoded by DFR.
- Garbanzol + H+_c + NADPH + Oxygen_c → Fustin + H2O_c + NADP+ in the c_Day. TT7 (TRANSPARENT TESTA 7); flavonoid 3'-monooxygenase/ oxygen binding, encoded by TT7.
- Garbanzol + H+_c + NADPH → 5-Deoxyleucopelargonidin + NADP+ in the c_Day. DFR (DIHYDROFLAVONOL 4-REDUCTASE); dihydrokaempferol 4-reductase, encoded by DFR.
- 2-Oxoglutarate_c + Leucocyanidin + Oxygen_c → CO2_c + H2O_c + Succinate_c + Taxifolin in the c_Day. leucoanthocyanidin dioxygenase, putative / anthocyanidin synthase, putative, encoded by AT4G22870 or LDOX.
- 2-Oxoglutarate_c + Oxygen_c + cis-3,4-Leucopelargonidin → CO2_c + Dihydrokaempferol + H2O_c + Succinate_c in the c_Day. leucoanthocyanidin dioxygenase, putative / anthocyanidin synthase, putative, encoded by AT4G22870 or LDOX.
- Dihydrokaempferol + NADPH + Oxygen_c → H2O_c + NADP+ + Taxifolin in the c_Day. cytochrome P450 75A5 / flavonoid 3'-monooxygenase / flavonoid 3'-hydroxylase (F3'H) (F3'5'H) (TT7), no gene assigned.
- 2-Oxoglutarate_c + Dihydrokaempferol + Oxygen_c → CO2_c + H2O_c + Kaempferol + Succinate_c in the c_Day. flavonol synthase 1 (FLS1), encoded by FLS1 or FLS3.
- Naringenin → Isosalipurpol in the c_Day. chalcone-flavanone isomerase / chalcone isomerase (CHI), encoded by TT5 or AT5G66220.
- 2-Oxoglutarate_c + Oxygen_c + Pentahydroxyflavanone → CO2_c + Dihydromyricetin + Succinate_c in the c_Day. naringenin 3-dioxygenase / flavanone 3-hydroxylase (F3H), encoded by F3H.
- 2-Oxoglutarate_c + Dihydromyricetin + Oxygen_c → CO2_c + H2O_c + Myricetin + Succinate_c in the c_Day. flavonol synthase 1 (FLS1), encoded by FLS1 or FLS3.
- p-Coumaroyl-CoA → Isoliquiritigenin in the c_Day. chalcone and stilbene synthase family protein, encoded by AT1G74470 or AT1G75280 or CER10 or PRR2.
- Isoliquiritigenin ⇌ Liquiritigenin in the c_Day. chalcone-flavanone isomerase / chalcone isomerase (CHI), encoded by TT5 or AT5G66220.
- 2-Oxoglutarate_c + Liquiritigenin + Oxygen_c → CO2_c + Garbanzol + Succinate_c in the c_Day. F3H (TRANSPARENT TESTA 6); naringenin 3-dioxygenase, encoded by F3H.
- Cinnamoyl-CoA + 3 Malonyl-CoA → 3 CO2_c + 4 CoA_c + Pinocembrin chalcone in the c_Day. chalcone and stilbene synthase family protein, encoded by LAP6 or TT4.
- Pinocembrin chalcone → Pinocembrin in the c_Day. A11/CFI/TT5 (TRANSPARENT TESTA 5); chalcone isomerase, encoded by TT5 or AT5G66220.
- 2-Oxoglutarate_c + Oxygen_c + Pinocembrin → CO2_c + Pinobanksin + Succinate_c in the c_Day. F3H (TRANSPARENT TESTA 6); naringenin 3-dioxygenase, encoded by F3H.
- 2-Oxoglutarate_c + Oxygen_c + Pinobanksin → CO2_c + Galangin + H2O_c + Succinate_c in the c_Day. FLS (FLAVONOL SYNTHASE), encoded by FLS1 or FLS3.
- Caffeoyl-CoA + 3 Malonyl-CoA → 3 CO2_c + 4 CoA_c + Eriodictyol chalcone in the c_Day. chalcone and stilbene synthase family protein, encoded by LAP6 or TT4.
- Feruloyl-CoA + 3 Malonyl-CoA → 3 CO2_c + 4 CoA_c + Homoeriodictyol chalcone in the c_Day. chalcone and stilbene synthase family protein, encoded by LAP6 or TT4.
- Butein → Butin in the c_Day. A11/CFI/TT5 (TRANSPARENT TESTA 5); chalcone isomerase, encoded by TT5 or AT5G66220.
- 3 Malonyl-CoA + p-Coumaroyl-CoA → 3 CO2_c + 4 CoA_c + Isosalipurpol in the c_Night. chalcone and stilbene synthase family protein, encoded by LAP6 or TT4.
- 2-Oxoglutarate_c + Naringenin + Oxygen_c → CO2_c + Dihydrokaempferol + Succinate_c in the c_Night. naringenin 3-dioxygenase / flavanone 3-hydroxylase (F3H), encoded by F3H.
- Dihydrokaempferol + H+_c + NADPH → NADP+ + cis-3,4-Leucopelargonidin in the c_Night. dihydroflavonol 4-reductase (dihydrokaempferol 4-reductase) (DFR), encoded by DFR.
- 2-Oxoglutarate_c + Oxygen_c + cis-3,4-Leucopelargonidin → CO2_c + 2 H2O_c + Pelargonidin + Succinate_c in the c_Night. leucoanthocyanidin dioxygenase, putative / anthocyanidin synthase, putative, encoded by AT4G22870 or LDOX.
- 2 NADP+ + Pelargonidin → H+_c + 2 NADPH + (-)-Epiafzelechin in the c_Night. dihydroflavonol 4-reductase (dihydrokaempferol 4-reductase) family (BAN), encoded by BAN.
- H+_c + NADPH + Naringenin + Oxygen_c → Eriodictyol + H2O_c + NADP+ in the c_Night. cytochrome P450 75A5 / flavonoid 3'-monooxygenase / flavonoid 3'-hydroxylase (F3'H) (F3'5'H) (TT7), no gene assigned.
- 2-Oxoglutarate_c + Eriodictyol + Oxygen_c → CO2_c + Succinate_c + Taxifolin in the c_Night. naringenin 3-dioxygenase / flavanone 3-hydroxylase (F3H), encoded by F3H.
- 2-Oxoglutarate_c + Oxygen_c + Taxifolin → CO2_c + H2O_c + Quercetin + Succinate_c in the c_Night. flavonol synthase 1 (FLS1), encoded by FLS1 or FLS3.
- NADPH + Taxifolin → Leucocyanidin + NADP+ in the c_Night. dihydroflavonol 4-reductase (dihydrokaempferol 4-reductase) (DFR), encoded by DFR.
- 2-Oxoglutarate_c + Leucocyanidin + Oxygen_c → CO2_c + Cyanidin + 2 H2O_c + Succinate_c in the c_Night. leucoanthocyanidin dioxygenase, putative / anthocyanidin synthase, putative, encoded by AT4G22870 or LDOX.
- Cyanidin + 2 NADP+ → H+_c + 2 NADPH + (-)-Epicatechin in the c_Night. dihydroflavonol 4-reductase (dihydrokaempferol 4-reductase) family (BAN), encoded by BAN.
- Eriodictyol + H+_c + NADPH → NADP+ + cis-3,4-leucopelargonidin:NADP+ 4-oxidoreductase; Luteoforol in the c_Night. dihydroflavonol 4-reductase (dihydrokaempferol 4-reductase) (DFR), no gene assigned.
- Dihydromyricetin + H+_c + NADPH → Leucodelphinidin + NADP+ in the c_Night. dihydroflavonol 4-reductase (dihydrokaempferol 4-reductase) (DFR), encoded by DFR.
- 2-Oxoglutarate_c + Leucodelphinidin + Oxygen_c → CO2_c + Delphinidin + 2 H2O_c + Succinate_c in the c_Night. leucoanthocyanidin dioxygenase, putative / anthocyanidin synthase, putative, encoded by AT4G22870 or LDOX.
- Delphinidin + 2 NADP+ → H+_c + 2 NADPH + (-)-Epigallocatechin in the c_Night. dihydroflavonol 4-reductase (dihydrokaempferol 4-reductase) family (BAN), encoded by BAN.
- Apigenin + H+_c + NADPH + Oxygen_c → H2O_c + Luteolin + NADP+ in the c_Night. cytochrome P450 75A5 / flavonoid 3'-monooxygenase / flavonoid 3'-hydroxylase (F3'H) (F3'5'H) (TT7), encoded by TT7.
- H+_c + Kaempferol + NADPH + Oxygen_c → H2O_c + NADP+ + Quercetin in the c_Night. cytochrome P450 75A5 / flavonoid 3'-monooxygenase / flavonoid 3'-hydroxylase (F3'H) (F3'5'H) (TT7), encoded by TT7.
- H+_c + NADPH + Naringenin → Apiforol + NADP+ in the c_Night. dihydroflavonol 4-reductase (dihydrokaempferol 4-reductase) (DFR), no gene assigned.
- H+_c + Liquiritigenin + NADPH + Oxygen_c → Butin + H2O_c + NADP+ in the c_Night. TT7 (TRANSPARENT TESTA 7); flavonoid 3'-monooxygenase/ oxygen binding, encoded by TT7.
- 2-Oxoglutarate_c + Butin + Oxygen_c → CO2_c + Fustin + Succinate_c in the c_Night. F3H (TRANSPARENT TESTA 6); naringenin 3-dioxygenase, encoded by F3H.
- Fustin + H+_c + NADPH → Fisetinidol-4beta-ol + NADP+ in the c_Night. DFR (DIHYDROFLAVONOL 4-REDUCTASE); dihydrokaempferol 4-reductase, encoded by DFR.
- Garbanzol + H+_c + NADPH + Oxygen_c → Fustin + H2O_c + NADP+ in the c_Night. TT7 (TRANSPARENT TESTA 7); flavonoid 3'-monooxygenase/ oxygen binding, encoded by TT7.
- Garbanzol + H+_c + NADPH → 5-Deoxyleucopelargonidin + NADP+ in the c_Night. DFR (DIHYDROFLAVONOL 4-REDUCTASE); dihydrokaempferol 4-reductase, encoded by DFR.
- 2-Oxoglutarate_c + Leucocyanidin + Oxygen_c → CO2_c + H2O_c + Succinate_c + Taxifolin in the c_Night. leucoanthocyanidin dioxygenase, putative / anthocyanidin synthase, putative, encoded by AT4G22870 or LDOX.
- 2-Oxoglutarate_c + Oxygen_c + cis-3,4-Leucopelargonidin → CO2_c + Dihydrokaempferol + H2O_c + Succinate_c in the c_Night. leucoanthocyanidin dioxygenase, putative / anthocyanidin synthase, putative, encoded by AT4G22870 or LDOX.
- Dihydrokaempferol + NADPH + Oxygen_c → H2O_c + NADP+ + Taxifolin in the c_Night. cytochrome P450 75A5 / flavonoid 3'-monooxygenase / flavonoid 3'-hydroxylase (F3'H) (F3'5'H) (TT7), no gene assigned.
- 2-Oxoglutarate_c + Dihydrokaempferol + Oxygen_c → CO2_c + H2O_c + Kaempferol + Succinate_c in the c_Night. flavonol synthase 1 (FLS1), encoded by FLS1 or FLS3.
- Naringenin → Isosalipurpol in the c_Night. chalcone-flavanone isomerase / chalcone isomerase (CHI), encoded by TT5 or AT5G66220.
- 2-Oxoglutarate_c + Oxygen_c + Pentahydroxyflavanone → CO2_c + Dihydromyricetin + Succinate_c in the c_Night. naringenin 3-dioxygenase / flavanone 3-hydroxylase (F3H), encoded by F3H.
- 2-Oxoglutarate_c + Dihydromyricetin + Oxygen_c → CO2_c + H2O_c + Myricetin + Succinate_c in the c_Night. flavonol synthase 1 (FLS1), encoded by FLS1 or FLS3.
- p-Coumaroyl-CoA → Isoliquiritigenin in the c_Night. chalcone and stilbene synthase family protein, encoded by AT1G74470 or AT1G75280 or CER10 or PRR2.
- Isoliquiritigenin ⇌ Liquiritigenin in the c_Night. chalcone-flavanone isomerase / chalcone isomerase (CHI), encoded by TT5 or AT5G66220.
- 2-Oxoglutarate_c + Liquiritigenin + Oxygen_c → CO2_c + Garbanzol + Succinate_c in the c_Night. F3H (TRANSPARENT TESTA 6); naringenin 3-dioxygenase, encoded by F3H.
- Cinnamoyl-CoA + 3 Malonyl-CoA → 3 CO2_c + 4 CoA_c + Pinocembrin chalcone in the c_Night. chalcone and stilbene synthase family protein, encoded by LAP6 or TT4.
- Pinocembrin chalcone → Pinocembrin in the c_Night. A11/CFI/TT5 (TRANSPARENT TESTA 5); chalcone isomerase, encoded by TT5 or AT5G66220.
- 2-Oxoglutarate_c + Oxygen_c + Pinocembrin → CO2_c + Pinobanksin + Succinate_c in the c_Night. F3H (TRANSPARENT TESTA 6); naringenin 3-dioxygenase, encoded by F3H.
- 2-Oxoglutarate_c + Oxygen_c + Pinobanksin → CO2_c + Galangin + H2O_c + Succinate_c in the c_Night. FLS (FLAVONOL SYNTHASE), encoded by FLS1 or FLS3.
- Caffeoyl-CoA + 3 Malonyl-CoA → 3 CO2_c + 4 CoA_c + Eriodictyol chalcone in the c_Night. chalcone and stilbene synthase family protein, encoded by LAP6 or TT4.
- Feruloyl-CoA + 3 Malonyl-CoA → 3 CO2_c + 4 CoA_c + Homoeriodictyol chalcone in the c_Night. chalcone and stilbene synthase family protein, encoded by LAP6 or TT4.
- Butein → Butin in the c_Night. A11/CFI/TT5 (TRANSPARENT TESTA 5); chalcone isomerase, encoded by TT5 or AT5G66220.